Path2Models BMID000000142344: D-Alanine metabolism
Organism: Solibacillus silvestris (strain StLB046)
3 reactions and 3 genes.
The model assigns no subsystems; reactions are grouped by the KEGG pathway of their KEGG reaction, so a group may be only a fragment of its pathway. Arrows are two-way because the pipeline did not curate directions.

- H(+) + D-alanyl-D-alanine + ADP + phosphate <=> 2 D-alanine zwitterion + ATP in the intracellular. D-alanine:D-alanine ligase (ADP-forming) (EC 6.3.2.4), encoded by SSIL_0408.
- pyruvate + D-glutamate <=> D-alanine zwitterion + 2-oxoglutarate in the intracellular. D-Alanine:2-oxoglutarate aminotransferase (EC 2.6.1.21), encoded by SSIL_1125.
- D-alanine zwitterion <=> L-alanine zwitterion in the intracellular. alanine racemase (EC 5.1.1.1), encoded by SSIL_0417.